Pentose phosphate pathway in Limosilactobacillus fermentum ATCC 14931
Subsystem of Lactobacillus fermentum ATCC 14931 (Tjmoutinho/Lactobacillus), a genome-scale metabolic model of Limosilactobacillus fermentum ATCC 14931. It holds 15 reactions and 20 genes.
The model file names no subsystems; reactions are grouped by the subsystem or pathway that their identifiers have in BiGG, VMH, KEGG or MetaCyc, so a group may be only a fragment of its pathway.

- ATP + D-Ribose <=> ADP + H+ + ribose-5-phosphate in the cytosol. ATP:D-ribose 5-phosphotransferase (EC 2.7.1.15), encoded by 525325_._3_._peg_._178 or 525325_._3_._peg_._182 or 525325_._3_._peg_._231.
- ATP + ribose-5-phosphate <=> AMP + H+ + PRPP in the cytosol. ATP:D-ribose-5-phosphate diphosphotransferase (EC 2.7.6.1), encoded by 525325_._3_._peg_._1527 or 525325_._3_._peg_._380.
- Glyceraldehyde3-phosphate + Sedoheptulose7-phosphate <=> ribose-5-phosphate + D-Xylulose5-phosphate in the cytosol. Sedoheptulose-7-phosphate:D-glyceraldehyde-3-phosphate glycolaldehyde transferase (EC 2.2.1.1), encoded by 525325_._3_._peg_._194 or 525325_._3_._peg_._197.
- Ribose 1-phosphate <=> ribose-5-phosphate in the cytosol. D-Ribose 1,5-phosphomutase (EC 5.4.2.2, 5.4.2.7), encoded by 525325_._3_._peg_._680.
- D-Ribulose5-phosphate <=> D-Xylulose5-phosphate in the cytosol. D-Ribulose-5-phosphate 3-epimerase (EC 5.1.3.1), encoded by 525325_._3_._peg_._1454.
- Phosphate + D-Xylulose5-phosphate => H2O + Glyceraldehyde3-phosphate + Acetylphosphate in the cytosol. D-Xylulose 5-phosphate D-glyceraldehyde-3-phosphate-lyase (adding phosphate; acetyl-phosphate-forming) (EC 4.1.2.22, 4.1.2.9), encoded by 525325_._3_._peg_._27.
- Glyceraldehyde3-phosphate + Sedoheptulose7-phosphate <=> D-fructose-6-phosphate + D-Erythrose4-phosphate in the cytosol. sedoheptulose-7-phosphate:D-glyceraldehyde-3-phosphate glyceronetransferase (EC 2.2.1.2), encoded by 525325_._3_._peg_._196.
- deoxyribose-5-phosphate <=> Acetaldehyde + Glyceraldehyde3-phosphate in the cytosol. 2-deoxy-D-ribose-5-phosphate acetaldehyde-lyase (D-glyceraldehyde-3-phosphate-forming) (EC 4.1.2.4), encoded by 525325_._3_._peg_._180.
- ATP + 2-keto-3-deoxygluconate <=> ADP + H+ + 2-Keto-3-deoxy-6-phosphogluconate in the cytosol. ATP:2-dehydro-3-deoxy-D-gluconate 6-phosphotransferase (EC 2.7.1.178, 2.7.1.45), encoded by 525325_._3_._peg_._471 or 525325_._3_._peg_._473.
- ATP + Glycerate <=> ADP + H+ + 2-Phospho-D-glycerate in the cytosol. ATP:(R)-glycerate 2-phosphotransferase (EC 2.7.1.-, 2.7.1.165, 2.7.1.31), encoded by 525325_._3_._peg_._1062.
- ADP + H+ + deoxyribose-5-phosphate <=> ATP + Thyminose in the cytosol. Deoxyribokinase (EC 2.7.1.15), encoded by 525325_._3_._peg_._178 or 525325_._3_._peg_._182 or 525325_._3_._peg_._231.
- ATP + GLCN <=> ADP + H+ + 6-Phospho-D-gluconate in the cytosol. ATP:D-Gluconate 6-phosphotransferase (EC 2.7.1.12), encoded by 525325_._3_._peg_._1303 or 525325_._3_._peg_._1303.
- NADP + 6-Phospho-D-gluconate => NADPH + CO2 + D-Ribulose5-phosphate in the cytosol. 6-Phospho-D-gluconate:NADP+ 2-oxidoreductase (decarboxylating) (EC 1.1.1.351, 1.1.1.44), encoded by 525325_._3_._peg_._11.
- NADP + beta-D-Glucose 6-phosphate <=> NADPH + H+ + 6-phospho-D-glucono-1-5-lactone in the cytosol. beta-D-Glucose-6-phosphate:NADP+ 1-oxoreductase (EC 1.1.1.49), encoded by 525325_._3_._peg_._12.
- H2O + 6-phospho-D-glucono-1-5-lactone => H+ + 6-Phospho-D-gluconate in the cytosol. 6-Phospho-D-glucono-1,5-lactone lactonohydrolase (EC 3.1.1.31), encoded by 525325_._3_._peg_._411 or 525325_._3_._peg_._45.

Genes: 525325_._3_._peg_._178, 525325_._3_._peg_._182, 525325_._3_._peg_._231, 525325_._3_._peg_._471, 525325_._3_._peg_._473, 525325_._3_._peg_._1454, 525325_._3_._peg_._1062, 525325_._3_._peg_._411, 525325_._3_._peg_._45, 525325_._3_._peg_._196, 525325_._3_._peg_._180, 525325_._3_._peg_._1527, 525325_._3_._peg_._380, 525325_._3_._peg_._11, 525325_._3_._peg_._27, 525325_._3_._peg_._194, 525325_._3_._peg_._197, 525325_._3_._peg_._1303, 525325_._3_._peg_._12, 525325_._3_._peg_._680